A KEGG organism pathway
Organism: Bacillus velezensis SQR9 (Prokaryotes > Bacteria > Bacilli > Bacillus)
Projected from a reference pathway through KEGG orthologs, so not all of it need apply to this organism.

## Reaction sequence 1
Step 1: Choline => Betaine aldehyde. Choline + NAD+ <=> Betaine aldehyde + NADH + H+ (R08557, EC 1.1.1.1). Catalysed by choline dehydrogenase: gbsB (V529_30700). Alternatively: Choline + NADP+ <=> Betaine aldehyde + NADPH + H+ (R08558, EC 1.1.1.1). Catalysed by choline dehydrogenase: gbsB.
Step 2: Betaine aldehyde => Betaine. Betaine aldehyde + NAD+ + H2O <=> Betaine + NADH + 2 H+ (R02565, EC 1.2.1.8). Catalysed by betaine-aldehyde dehydrogenase: gbsA (V529_30710). Alternatively: Betaine aldehyde + NADP+ + H2O <=> Betaine + NADPH + 2 H+ (R02566, EC 1.2.1.8). Catalysed by betaine-aldehyde dehydrogenase: gbsA.

## Reaction sequence 2 (genes listed for only part of it)
Step 1: Tetrahydrofolate <=> 5,10-Methylenetetrahydrofolate. 5,10-Methylenetetrahydrofolate + Glycine + H2O <=> Tetrahydrofolate + L-Serine (R00945, EC 2.1.2.1). Catalysed by glycine hydroxymethyltransferase: glyA (V529_36760).
Step 2: 5,10-Methylenetetrahydrofolate <=> 5,10-Methenyltetrahydrofolate. 5,10-Methylenetetrahydrofolate + NADP+ <=> 5,10-Methenyltetrahydrofolate + NADPH (R01220, EC 1.5.1.5). Catalysed by methylenetetrahydrofolate dehydrogenase (NADP+) / methenyltetrahydrofolate cyclohydrolase: folD (V529_25390).
Step 3: 5,10-Methenyltetrahydrofolate <=> 10-Formyltetrahydrofolate. 5,10-Methenyltetrahydrofolate + H2O <=> 10-Formyltetrahydrofolate + H+ (R01655, EC 3.5.4.9). Catalysed by methylenetetrahydrofolate dehydrogenase (NADP+) / methenyltetrahydrofolate cyclohydrolase: folD.
Step 4: 10-Formyltetrahydrofolate <=> Tetrahydrofolate. Reaction R00943. No gene is listed for this step.

## Further reactions
  L-Cystathionine => L-Cysteine. L-Cystathionine + H2O <=> L-Cysteine + Ammonia + 2-Oxobutanoate (R01001, EC 4.4.1.1). Catalysed by cystathionine gamma-lyase / homocysteine desulfhydrase: yrhB (V529_27190).
  L-Methionine => S-Adenosyl-L-methionine. Orthophosphate + Diphosphate + S-Adenosyl-L-methionine <=> ATP + L-Methionine + H2O (R00177, EC 2.5.1.6). Catalysed by S-adenosylmethionine synthetase: metK (V529_30370).
  5-Methyltetrahydrofolate <=> Tetrahydrofolate. 5-Methyltetrahydrofolate + L-Homocysteine <=> Tetrahydrofolate + L-Methionine (R00946, EC 2.1.1.13). Catalysed by methionine synthase / methylenetetrahydrofolate reductase (NADH): yitJ (V529_10470).
  Tetrahydrofolate <=> 5,10-Methylenetetrahydrofolate. [Protein]-S8-aminomethyldihydrolipoyllysine + Tetrahydrofolate <=> Dihydrolipoylprotein + 5,10-Methylenetetrahydrofolate + Ammonia (R04125, EC 2.1.2.10). Catalysed by glycine cleavage system T protein (aminomethyltransferase): gcvT (V529_25640).
  5,10-Methylenetetrahydrofolate <=> Dihydrofolate. dUMP + 5,10-Methylenetetrahydrofolate <=> Dihydrofolate + dTMP (R02101, EC 2.1.1.45). Catalysed by thymidylate synthase: thyA (V529_20040), thyA (V529_22020).
  Dihydrofolate <=> Tetrahydrofolate. Tetrahydrofolate + NAD+ <=> Dihydrofolate + NADH + H+ (R00936, EC 1.5.1.3). Catalysed by dihydrofolate reductase: folA (V529_20030), dfrA (V529_22010).
  Dihydrofolate <=> Tetrahydrofolate. Tetrahydrofolate + NADP+ <=> Dihydrofolate + NADPH + H+ (R00939, EC 1.5.1.3). Catalysed by dihydrofolate reductase: folA, dfrA.
  5,10-Methylenetetrahydrofolate => 5-Methyltetrahydrofolate. 5-Methyltetrahydrofolate + NAD+ <=> 5,10-Methylenetetrahydrofolate + NADH + H+ (R07168, EC 1.5.1.54). Catalysed by methionine synthase / methylenetetrahydrofolate reductase (NADH): yitJ.
  5,10-Methenyltetrahydrofolate => Folinic acid. Folinic acid <=> 5,10-Methenyltetrahydrofolate + H2O (R02300, EC 2.1.2.10). Catalysed by glycine cleavage system T protein (aminomethyltransferase): gcvT.
  Folinic acid => 5,10-Methenyltetrahydrofolate. ATP + Folinic acid + H+ <=> ADP + Orthophosphate + 5,10-Methenyltetrahydrofolate (R02301, EC 6.3.3.2). Catalysed by 5-formyltetrahydrofolate cyclo-ligase: yqgN (V529_25950).
  5,10-Methenyltetrahydrofolate => Tetrahydrofolate. 5'-Phosphoribosylglycinamide + 5,10-Methenyltetrahydrofolate + H2O <=> 5'-Phosphoribosyl-N-formylglycinamide + Tetrahydrofolate (R04326, EC 2.1.2.2). Catalysed by phosphoribosylglycinamide formyltransferase 1: purN (V529_06180).
  10-Formyltetrahydrofolate => Tetrahydrofolate. 10-Formyltetrahydrofolate + H2O <=> Formate + Tetrahydrofolate (R00944, EC 3.5.1.10). Catalysed by formyltetrahydrofolate deformylase: purU (V529_12400).
  10-Formyltetrahydrofolate <=> Tetrahydrofolate. 10-Formyltetrahydrofolate + 5'-Phosphoribosylglycinamide <=> Tetrahydrofolate + 5'-Phosphoribosyl-N-formylglycinamide (R04325, EC 2.1.2.2). Catalysed by phosphoribosylglycinamide formyltransferase 1: purN.
  10-Formyltetrahydrofolate <=> Tetrahydrofolate. 10-Formyltetrahydrofolate + 1-(5'-Phosphoribosyl)-5-amino-4-imidazolecarboxamide <=> Tetrahydrofolate + 1-(5'-Phosphoribosyl)-5-formamido-4-imidazolecarboxamide (R04560, EC 2.1.2.3). Catalysed by phosphoribosylaminoimidazolecarboxamide formyltransferase / IMP cyclohydrolase: purH (V529_06190).
  L-Homocysteine => L-Methionine. S-Methyl-L-methionine + L-Homocysteine <=> 2 L-Methionine (R11063, EC 2.1.1.10). Catalysed by homocysteine S-methyltransferase: mmuM (V529_02400).
  Folate => Tetrahydrofolate. Tetrahydrofolate + 2 NAD+ <=> Folate + 2 NADH + 2 H+ (R00937, EC 1.5.1.3). Catalysed by dihydrofolate reductase: folA, dfrA.
  Folate => Tetrahydrofolate. Tetrahydrofolate + 2 NADP+ <=> Folate + 2 NADPH + 2 H+ (R00940, EC 1.5.1.3). Catalysed by dihydrofolate reductase: folA, dfrA.
  Folate <=> Dihydrofolate. Dihydrofolate + NAD+ <=> Folate + NADH + H+ (R02235, EC 1.5.1.3). Catalysed by dihydrofolate reductase: folA, dfrA.
  Folate <=> Dihydrofolate. Dihydrofolate + NADP+ <=> Folate + NADPH + H+ (R02236, EC 1.5.1.3). Catalysed by dihydrofolate reductase: folA, dfrA.

## Other genes on the map
  gcvPA (V529_25630): glycine dehydrogenase subunit 1 [K00282; EC 1.4.4.2]
  gcvPB (V529_25620): glycine dehydrogenase subunit 2 [K00283; EC 1.4.4.2]
  acoL (V529_07760): dihydrolipoamide dehydrogenase [K00382; EC 1.8.1.4]
  pdhD (V529_14020): dihydrolipoamide dehydrogenase [K00382; EC 1.8.1.4]
  lpdV (V529_25070): dihydrolipoamide dehydrogenase [K00382; EC 1.8.1.4]
  gcvH (V529_32490): glycine cleavage system protein H [K02437]

The pathway described above: One carbon pool by folate - Bacillus velezensis SQR9
KEGG pathway bamy00670
Class: Metabolism > Metabolism of cofactors and vitamins

## Modules complete in this genome
  Tetrahydrofolate biosynthesis, GTP => THF (M00126)
  Betaine biosynthesis, choline => betaine (M00555)
  Glycine cleavage system (M00621)
